Organism: Homo sapiens
Category: Metabolite Pathway / Metabolic

## Description
A triglyceride (TG, triacylglycerol, TAG, or triacylglyceride) is an ester derived from glycerol and three fatty acids. Triglycerides are the main constituents of body fat in humans and other animals, as well as vegetable fat. They are also present in the blood to enable the bidirectional transference of adipose fat and blood glucose from the liver, and are a major component of human skin oils. (Wikipedia) De novo biosynthesis of triglycerides is also known as the phosphatidic acid pathway, and it is mainly associated with the liver and adipose tissue. All membrane-localized enzymes are coloured dark green in the image. First, dihydroxyacetone phosphate (or glycerone phosphate) from glycolysis is used by the cytosolic enzyme glycerol-3-phosphate dehydrogenase [NAD(+)] to synthesize sn-glycerol 3-phosphate. Second, the mitochondrial outer membrane enzyme glycerol-3-phosphate acyltransferase esterifies an acyl-group to the sn-1 position of sn-glycerol 3-phosphate to form 1-acyl-sn-glycerol 3-phosphate (lysophosphatidic acid or LPA). The next three steps are localized to the endoplasmic reticulum membrane. The enzyme 1-acyl-sn-glycerol-3-phosphate acyltransferase converts LPA into phosphatidic acid (1,2-diacyl-sn-glycerol 3-phosphate) by esterifying an acyl-group to the sn-2 position of the glycerol backbone. Next, magnesium-dependent phosphatidate phosphatase catalyzes the conversion of phosphatidic acid into diacylglycerol. Last, the enzyme diacylglycerol O-acyltransferase synthesizes triacylglycerol from diacylglycerol and a fatty acyl-CoA.

## Reactions
1. NADH + Dihydroxyacetone phosphate + Hydrogen Ion => NAD + Glycerol 3-phosphate; catalysed by Glycerol-3-phosphate dehydrogenase [NAD(+)], cytoplasmic (GPD1)
2. Eicosadienoyl-CoA + Glycerol 3-phosphate => Coenzyme A + LPA(20:2(11Z,14Z)/0:0); catalysed by Glycerol-3-phosphate acyltransferase 1, mitochondrial (GPAM)
3. Pentadecanoyl-CoA + LPA(20:2(11Z,14Z)/0:0) => Coenzyme A + PA(20:2(11Z,14Z)/15:0); catalysed by 1-acyl-sn-glycerol-3-phosphate acyltransferase alpha (AGPAT1)
4. PA(20:2(11Z,14Z)/15:0) + Water => DG(20:2(11Z,14Z)/15:0/0:0) + Phosphate; catalysed by Phosphatidate phosphatase LPIN1 (LPIN1)
5. DG(20:2(11Z,14Z)/15:0/0:0) + Eicosadienoyl-CoA => Coenzyme A + TG(20:2(11Z,14Z)/15:0/20:2(11Z,14Z)); catalysed by Diacylglycerol O-acyltransferase 1 (DGAT1)

## Linked pathways
Glycolysis via Dihydroxyacetone phosphate

## Proteins
Glycerol-3-phosphate acyltransferase 1, mitochondrial (GPAM, Q9HCL2); Glycerol-3-phosphate dehydrogenase [NAD(+)], cytoplasmic (GPD1, P21695); 1-acyl-sn-glycerol-3-phosphate acyltransferase alpha (AGPAT1, Q99943); Diacylglycerol O-acyltransferase 1 (DGAT1, O75907); Phosphatidate phosphatase LPIN1 (LPIN1, Q14693)

## Metabolites
Coenzyme A; DG(20:2(11Z,14Z)/15:0/0:0); Dihydroxyacetone phosphate; Eicosadienoyl-CoA; Glycerol 3-phosphate; Hydrogen Ion; LPA(20:2(11Z,14Z)/0:0); NAD; NADH; PA(20:2(11Z,14Z)/15:0); Pentadecanoyl-CoA; Phosphate; TG(20:2(11Z,14Z)/15:0/20:2(11Z,14Z)); Water

## References
PMID 18238778, PMID 21873652, PMID 16214399, PMID 8944226, PMID 24549054, PMID 7772607, PMID 14702039, PMID 17974005

Pathway: De Novo Triacylglycerol Biosynthesis TG(20:2(11Z,14Z)/15:0/20:2(11Z,14Z)) (SMP0034534, PW035436)